AGORA2 Enterococcus faecalis TX0031: Miscellaneous
Organism: Enterococcus faecalis TX0031
12 reactions and 18 genes.

- Amide + H2O <=> R total + Ammonium in the cytosol. Amide hydrolase, encoded by (HMPREF9502_RS16225 or HMPREF9502_RS11950) or WP_002355051.1.
- 2,3-bisphosphonato-D-glycerate(5-) + ATP + H+ <=> ADP + Cyclic 2,3-bisphospho-D-glycerate + phosphate in the cytosol. cyclic 2,3-diphosphoglycerate synthase, encoded by HMPREF9502_RS08835 or WP_002356052.1.
- L-arginine + Glyceraldehyde 3-phosphate <=> H+ + L-N2-(2-Carboxyethyl)arginine + phosphate in the cytosol. D-Glyceraldehyde 3-phosphate phosphatase, encoded by HMPREF9502_RS16350 or WP_002357969.1 or HMPREF9502_RS05695 or WP_002356562.1.
- CO2 + H2O <=> H+ + Bicarbonate in the cytosol. Carboxylic Acid Dissociation (EC 4.2.1.1), encoded by WP_002381850.1.
- 2-Hydroxymethylnaphthalene + NAD+ <=> 2-Naphthaldehyde + H+ + NADH in the cytosol. alcohol:NAD+ oxidoreductase, encoded by HMPREF9502_RS14200 or WP_002357501.1 or HMPREF9502_RS10485 or WP_002354901.1.
- 1-Hydroxymethylnaphthalene + NAD+ <=> 1-Naphthaldehyde + H+ + NADH in the cytosol. alcohol:NAD+ oxidoreductase, encoded by WP_002354901.1 or HMPREF9502_RS10485 or WP_002357501.1 or HMPREF9502_RS14200.
- Primary alcohol + NAD+ <=> Aldehyde + H+ + NADH in the cytosol. primary_alcohol:NAD+ oxidoreductase, encoded by HMPREF9502_RS14200 or WP_002357501.1 or HMPREF9502_RS10485 or WP_002354901.1.
- [Acetyl-CoA carboxylase] phosphate + H2O <=> [Acetyl-CoA carboxylase] + H+ + phosphate in the cytosol. [Acetyl-CoA carboxylase] phosphate phosphohydrolase, encoded by WP_002386277.1.
- Hydrogen peroxide + methanol => formaldehyde + 2 H2O in the cytosol. Peroxidase (Multiple Substrates) (EC 1.11.1.21, 1.11.1.6, 1.11.1.7), encoded by HMPREF9502_RS14395 or WP_002357549.1.
- Secondary alcohol + NAD+ <=> H+ + Ketone + NADH in the cytosol. Secondary_alcohol:NAD+ oxidoreductase, encoded by WP_002354901.1 or HMPREF9502_RS14200 or HMPREF9502_RS10485 or WP_002357501.1.
- D-tagatofuranose 6-phosphate(2-) + CTP <=> D-tagatofuranose 1,6-bisphosphate(4-) + CDP + H+ in the cytosol. CTP:D-Tagatose 6-Phosphate 1-Phosphotransferase, encoded by HMPREF9502_RS05800.
- D-tagatofuranose 6-phosphate(2-) + ITP(3-) <=> D-tagatofuranose 1,6-bisphosphate(4-) + H+ + IDP(3-) in the cytosol. ITP:D-Tagatose 6-Phosphate 1-Phosphotransferase, encoded by HMPREF9502_RS05800.